One subsystem of BV (cumbof/muODE), a genome-scale metabolic model of an organism or community that the file does not name: 73 reactions and 18 genes.

- D-Glucose + ATP -> H+ + ADP + D-glucose-6-phosphate in the cytosol. ATP:D-glucose 6-phosphotransferase (EC 2.7.1.1, 2.7.1.2), encoded by CP000139_1_198.
- D-glucose-6-phosphate <-> D-fructose-6-phosphate in the cytosol. D-glucose-6-phosphate aldose-ketose-isomerase (EC 5.3.1.9), encoded by CP000139_1_1124 or CP000139_1_1827 or CP000139_1_4136.
- D-fructose-6-phosphate + Glyceraldehyde3-phosphate <-> D-Xylulose5-phosphate + D-Erythrose4-phosphate in the cytosol. D-Fructose 6-phosphate:D-glyceraldehyde-3-phosphate glycolaldehyde transferase (EC 2.2.1.1), encoded by CP000139_1_2335.
- D-Ribulose5-phosphate <-> D-Xylulose5-phosphate in the cytosol. D-Ribulose-5-phosphate 3-epimerase (EC 5.1.3.1), encoded by CP000139_1_53.
- Glyceraldehyde3-phosphate + Sedoheptulose7-phosphate <-> ribose-5-phosphate + D-Xylulose5-phosphate in the cytosol. Sedoheptulose-7-phosphate:D-glyceraldehyde-3-phosphate glycolaldehyde transferase (EC 2.2.1.1), encoded by CP000139_1_2335.
- ribose-5-phosphate <-> D-Ribulose5-phosphate in the cytosol. D-ribose-5-phosphate aldose-ketose-isomerase (EC 5.3.1.6), no gene assigned.
- alpha-D-Ribose 5-phosphate <-> D-Ribulose5-phosphate in the cytosol. D-ribose-5-phosphate aldose-ketose-isomerase (EC 5.3.1.6), no gene assigned.
- ribose-5-phosphate + Aminofructose 6-phosphate <-> Sedoheptulose7-phosphate + Iminoerythrose 4-phosphate in the cytosol. sedoheptulose-7-phosphate:D-glyceraldehyde-3-phosphate glycolaldehydetransferase (EC 2.2.1.1), encoded by CP000139_1_2335.
- Glyceraldehyde3-phosphate + Sedoheptulose7-phosphate <-> D-fructose-6-phosphate + D-Erythrose4-phosphate in the cytosol. sedoheptulose-7-phosphate:D-glyceraldehyde-3-phosphate glyceronetransferase (EC 2.2.1.2), encoded by CP000139_1_3364.
- beta-D-Glucose 6-phosphate <-> D-fructose-6-phosphate in the cytosol. beta-D-Glucose 6-phosphate ketol-isomerase (EC 5.3.1.9), encoded by CP000139_1_1124 or CP000139_1_1827 or CP000139_1_4136.
- Glyceraldehyde3-phosphate + 6-O-phosphonato-beta-D-fructofuranose <-> D-Xylulose5-phosphate + D-Erythrose4-phosphate in the cytosol. beta-D-Fructose 6-phosphate:D-glyceraldehyde-3-phosphate glycolaldehyde transferase (EC 2.2.1.1), encoded by CP000139_1_2335.
- TPP + D-Xylulose5-phosphate <-> Glyceraldehyde3-phosphate + 2-(1,2-Dihydroxyethyl)-TPP in the cytosol. D-xylulose-5-phosphate:thiamin diphosphate glycolaldehydetransferase (EC 2.2.1.1), encoded by CP000139_1_2335.
- Phosphate + NAD + Glyceraldehyde3-phosphate <-> H+ + NADH + 1,3-Bisphospho-D-glycerate in the cytosol. D-Glyceraldehyde-3-phosphate:NAD+ oxidoreductase(phosphorylating) (EC 1.2.1.12), encoded by CP000139_1_3612.
- ATP + 3-Phosphoglycerate <-> ADP + 1,3-Bisphospho-D-glycerate in the cytosol. ATP:3-phospho-D-glycerate 1-phosphotransferase (EC 2.7.2.3), encoded by CP000139_1_2222.
- H+ + 1,3-Bisphospho-D-glycerate -> DPG in the cytosol. 3-phospho-D-glycerate 1,2-phosphomutase (EC 5.4.2.11), encoded by CP000139_1_1924 or CP000139_1_3552.
- H2O + DPG -> 2 H+ + Phosphate + 3-Phosphoglycerate in the cytosol. 2,3-bisphospho-D-glycerate 2-phosphohydrolase (EC 5.4.2.11), encoded by CP000139_1_1924 or CP000139_1_3552.
- 2-Phospho-D-glycerate <-> 3-Phosphoglycerate in the cytosol. 2-Phospho-D-glycerate 2,3-phosphomutase (EC 5.4.2.12), encoded by CP000139_1_1397 or CP000139_1_1924 or CP000139_1_2070 or CP000139_1_3552.
- Glyceraldehyde3-phosphate + Sedoheptulose7-phosphate <-> D-Xylulose5-phosphate + alpha-D-Ribose 5-phosphate in the cytosol. Sedoheptulose-7-phosphate:D-glyceraldehyde-3-phosphate glycolaldehyde transferase (EC 2.2.1.1), encoded by CP000139_1_2335.
- Aminofructose 6-phosphate + alpha-D-Ribose 5-phosphate <-> Sedoheptulose7-phosphate + Iminoerythrose 4-phosphate in the cytosol. sedoheptulose-7-phosphate:D-glyceraldehyde-3-phosphate glycolaldehydetransferase (EC 2.2.1.1), encoded by CP000139_1_2335.
- TPP + Sedoheptulose7-phosphate <-> ribose-5-phosphate + 2-(1,2-Dihydroxyethyl)-TPP in the cytosol. D-Sedoheptulose-7-phosphate:thiamin diphosphate glycolaldehydetransferase (EC 2.2.1.1), encoded by CP000139_1_2335.
- TPP + Sedoheptulose7-phosphate <-> 2-(1,2-Dihydroxyethyl)-TPP + alpha-D-Ribose 5-phosphate in the cytosol. D-Sedoheptulose-7-phosphate:thiamin diphosphate glycolaldehydetransferase (EC 2.2.1.1), encoded by CP000139_1_2335.
- D-glucose-6-phosphate <-> beta-D-Glucose 6-phosphate in the cytosol. alpha-D-Glucose 6-phosphate ketol-isomerase (EC 5.3.1.9), encoded by CP000139_1_1124 or CP000139_1_1827 or CP000139_1_4136.
- ATP + Acetate <-> ADP + Acetylphosphate in the cytosol. ATP:acetate phosphotransferase (EC 2.7.2.1), encoded by CP000139_1_2796 or CP000139_1_538.
- 2-Phospho-D-glycerate <-> H2O + Phosphoenolpyruvate in the cytosol. 2-phospho-D-glycerate hydro-lyase (phosphoenolpyruvate-forming) (EC 4.2.1.11), encoded by CP000139_1_2667.
- H+ + ADP + Phosphoenolpyruvate -> Pyruvate + ATP in the cytosol. ATP:pyruvate 2-O-phosphotransferase (EC 2.7.1.40), encoded by CP000139_1_885.
- NAD + L-Lactate <-> Pyruvate + H+ + NADH in the cytosol. (S)-Lactate:NAD+ oxidoreductase (EC 1.1.1.27), encoded by CP000139_1_2910.
- H+ + Phosphoenolpyruvate + GDP -> Pyruvate + GTP in the cytosol. GTP:pyruvate 2-O-phosphotransferase (EC 2.7.1.40), encoded by CP000139_1_885.
- H+ + Phosphoenolpyruvate + CDP -> Pyruvate + CTP in the cytosol. CTP:pyruvate 2-O-phosphotransferase (EC 2.7.1.40), encoded by CP000139_1_885.
- H+ + UDP + Phosphoenolpyruvate -> Pyruvate + UTP in the cytosol. UTP:pyruvate 2-O-phosphotransferase (EC 2.7.1.40), encoded by CP000139_1_885.
- H+ + Phosphoenolpyruvate + IDP -> Pyruvate + ITP in the cytosol. ITP:pyruvate 2-O-phosphotransferase (EC 2.7.1.40), encoded by CP000139_1_885.
- D-Glucose + ITP -> H+ + D-glucose-6-phosphate + IDP in the cytosol. ITP:D-glucose 6-phosphotransferase (EC 2.7.1.1, 2.7.1.2), encoded by CP000139_1_198.
- D-Fructose + ITP -> H+ + IDP + D-fructose-6-phosphate in the cytosol. ITP:D-fructose 6-phosphotransferase (EC 2.7.1.1, 2.7.1.2), encoded by CP000139_1_198.
- ITP + D-Mannose -> H+ + IDP + D-mannose-6-phosphate in the cytosol. ITP:D-mannose 6-phosphotransferase (EC 2.7.1.1, 2.7.1.2), encoded by CP000139_1_198.
- ITP + GLUM -> H+ + IDP + D-Glucosamine phosphate in the cytosol. ITP:D-glucosamine 6-phosphotransferase (EC 2.7.1.1, 2.7.1.2), encoded by CP000139_1_198.
- ITP + D-Hexose -> IDP + D-Hexose 6-phosphate in the cytosol. ITP:D-hexose 6-phosphotransferase (EC 2.7.1.1, 2.7.1.2), encoded by CP000139_1_198.
- ITP + Sorbitol -> H+ + IDP + Sorbitol 6-phosphate in the cytosol. ITP:D-hexose 6-phosphotransferase (EC 2.7.1.1, 2.7.1.2), encoded by CP000139_1_198.
- ITP + ALPHA-D-GLUCOSE -> H+ + IDP + 6-O-phosphonato-alpha-D-glucopyranose in the cytosol. ITP:D-glucose 6-phosphotransferase (EC 2.7.1.1, 2.7.1.2), encoded by CP000139_1_198.
- 6-O-phosphonato-alpha-D-glucopyranose <-> 6-O-phosphonato-beta-D-fructofuranose in the cytosol. alpha-D-Glucose 6-phosphate ketol-isomerase (EC 5.3.1.9), encoded by CP000139_1_1124 or CP000139_1_1827 or CP000139_1_4136.
- beta-D-Glucose + ITP -> H+ + IDP + beta-D-Glucose 6-phosphate in the cytosol. ITP:D-glucose 6-phosphotransferase (EC 2.7.1.1, 2.7.1.2), encoded by CP000139_1_198.
- D-Fructose + ITP -> H+ + IDP + 6-O-phosphonato-beta-D-fructofuranose in the cytosol. ITP:D-fructose 6-phosphotransferase (EC 2.7.1.1, 2.7.1.2), encoded by CP000139_1_198.
- ITP + ALPHA-D-MANNOSE -> H+ + IDP + D-mannose-6-phosphate in the cytosol. ITP:D-mannose 6-phosphotransferase (EC 2.7.1.1, 2.7.1.2), encoded by CP000139_1_198.
- ITP + beta-D-Mannose -> H+ + IDP + D-mannose-6-phosphate in the cytosol. ITP:D-mannose 6-phosphotransferase (EC 2.7.1.1, 2.7.1.2), encoded by CP000139_1_198.
- ITP + beta-D-Glucosamine -> H+ + IDP + D-Glucosamine phosphate in the cytosol. ITP:D-glucosamine 6-phosphotransferase (EC 2.7.1.1, 2.7.1.2), encoded by CP000139_1_198.
- H+ + Phosphoenolpyruvate + dADP -> Pyruvate + dATP in the cytosol. dATP:pyruvate 2-O-phosphotransferase (EC 2.7.1.40), encoded by CP000139_1_885.
- D-Glucose + dATP -> H+ + D-glucose-6-phosphate + dADP in the cytosol. dATP:D-glucose 6-phosphotransferase (EC 2.7.1.1, 2.7.1.2), encoded by CP000139_1_198.
- D-Fructose + dATP -> H+ + D-fructose-6-phosphate + dADP in the cytosol. dATP:D-fructose 6-phosphotransferase (EC 2.7.1.1, 2.7.1.2), encoded by CP000139_1_198.
- dATP + D-Mannose -> H+ + dADP + D-mannose-6-phosphate in the cytosol. dATP:D-mannose 6-phosphotransferase (EC 2.7.1.1, 2.7.1.2), encoded by CP000139_1_198.
- dATP + GLUM -> H+ + D-Glucosamine phosphate + dADP in the cytosol. dATP:D-glucosamine 6-phosphotransferase (EC 2.7.1.1, 2.7.1.2), encoded by CP000139_1_198.
- dATP + D-Hexose -> dADP + D-Hexose 6-phosphate in the cytosol. dATP:D-hexose 6-phosphotransferase (EC 2.7.1.1, 2.7.1.2), encoded by CP000139_1_198.
- dATP + Sorbitol -> H+ + dADP + Sorbitol 6-phosphate in the cytosol. dATP:D-hexose 6-phosphotransferase (EC 2.7.1.1, 2.7.1.2), encoded by CP000139_1_198.
- dATP + ALPHA-D-GLUCOSE -> H+ + dADP + 6-O-phosphonato-alpha-D-glucopyranose in the cytosol. dATP:D-glucose 6-phosphotransferase (EC 2.7.1.1, 2.7.1.2), encoded by CP000139_1_198.
- beta-D-Glucose + dATP -> H+ + dADP + beta-D-Glucose 6-phosphate in the cytosol. dATP:D-glucose 6-phosphotransferase (EC 2.7.1.1, 2.7.1.2), encoded by CP000139_1_198.
- D-Fructose + dATP -> H+ + dADP + 6-O-phosphonato-beta-D-fructofuranose in the cytosol. dATP:D-fructose 6-phosphotransferase (EC 2.7.1.1, 2.7.1.2), encoded by CP000139_1_198.
- dATP + ALPHA-D-MANNOSE -> H+ + dADP + D-mannose-6-phosphate in the cytosol. dATP:D-mannose 6-phosphotransferase (EC 2.7.1.1, 2.7.1.2), encoded by CP000139_1_198.
- dATP + beta-D-Mannose -> H+ + dADP + D-mannose-6-phosphate in the cytosol. dATP:D-mannose 6-phosphotransferase (EC 2.7.1.1, 2.7.1.2), encoded by CP000139_1_198.
- dATP + beta-D-Glucosamine -> H+ + D-Glucosamine phosphate + dADP in the cytosol. dATP:D-glucosamine 6-phosphotransferase (EC 2.7.1.1, 2.7.1.2), encoded by CP000139_1_198.
- H+ + Phosphoenolpyruvate + dGDP -> Pyruvate + dGTP in the cytosol. dGTP:pyruvate 2-O-phosphotransferase (EC 2.7.1.40), encoded by CP000139_1_885.
- H+ + Phosphoenolpyruvate + NDP -> Pyruvate + NTP in the cytosol. NTP:pyruvate O2-phosphotransferase (EC 2.7.1.40), encoded by CP000139_1_885.
- ATP + D-Fructose -> H+ + ADP + D-fructose-6-phosphate in the cytosol. ATP:D-fructose 6-phosphotransferase (EC 2.7.1.1, 2.7.1.2), encoded by CP000139_1_198.
- ATP + D-Mannose -> H+ + ADP + D-mannose-6-phosphate in the cytosol. ATP:D-mannose 6-phosphotransferase (EC 2.7.1.1, 2.7.1.2), encoded by CP000139_1_198.
- beta-D-Glucose + ATP -> H+ + ADP + beta-D-Glucose 6-phosphate in the cytosol. ATP:beta-D-glucose 6-phosphotransferase (EC 2.7.1.1, 2.7.1.2), encoded by CP000139_1_198.
- ATP + GLUM -> H+ + ADP + D-Glucosamine phosphate in the cytosol. ATP:D-glucosamine 6-phosphotransferase (EC 2.7.1.1, 2.7.1.2), encoded by CP000139_1_198.
- ATP + D-Hexose -> ADP + D-Hexose 6-phosphate in the cytosol. ATP:D-hexose 6-phosphotransferase (EC 2.7.1.1, 2.7.1.2), encoded by CP000139_1_198.
- ATP + Sorbitol -> H+ + ADP + Sorbitol 6-phosphate in the cytosol. ATP:D-hexose 6-phosphotransferase (EC 2.7.1.1, 2.7.1.2), encoded by CP000139_1_198.
- NAD + 3-Mercaptolactate <-> H+ + NADH + Mercaptopyruvate in the cytosol. 3-Mercaptolactate:NAD+ oxidoreductase (EC 1.1.1.27), encoded by CP000139_1_2910.
- 3-Phospho-D-erythronate <-> H2O + Phosphoenol-4-deoxy-3-tetrulosonate in the cytosol. 3-Phospho-D-erythronate hydro-lyase (EC 4.2.1.11), encoded by CP000139_1_2667.
- ATP + D-Fructose -> H+ + ADP + 6-O-phosphonato-beta-D-fructofuranose in the cytosol. ATP:D-fructose 6-phosphotransferase (EC 2.7.1.1, 2.7.1.2), encoded by CP000139_1_198.
- ATP + ALPHA-D-MANNOSE -> H+ + ADP + D-mannose-6-phosphate in the cytosol. ATP:D-mannose 6-phosphotransferase (EC 2.7.1.1, 2.7.1.2), encoded by CP000139_1_198.
- ATP + beta-D-Mannose -> H+ + ADP + D-mannose-6-phosphate in the cytosol. ATP:D-mannose 6-phosphotransferase (EC 2.7.1.1, 2.7.1.2), encoded by CP000139_1_198.
- ATP + ALPHA-D-GLUCOSE -> H+ + ADP + 6-O-phosphonato-alpha-D-glucopyranose in the cytosol. ATP:alpha-D-glucose 6-phosphotransferase (EC 2.7.1.1, 2.7.1.2), encoded by CP000139_1_198.
- ATP + beta-D-Glucosamine -> H+ + ADP + D-Glucosamine phosphate in the cytosol. ATP:D-glucosamine 6-phosphotransferase (EC 2.7.1.1, 2.7.1.2), encoded by CP000139_1_198.
- ATP + FRUCTOSE -> H+ + ADP + 6-O-phosphonato-beta-D-fructofuranose in the cytosol. ATP:D-fructose 6-phosphotransferase (EC 2.7.1.1, 2.7.1.2), encoded by CP000139_1_198.
- L-ribulose-5-phosphate <-> L-Xylulose 5-phosphate in the cytosol. Ribulose Phosphate 3 Epimerase (EC 5.1.3.1), encoded by CP000139_1_53.

Subsystem: BIFIDOSHUNT2